Transport in [Firmicutes] bacterium CAG:313 (metagenomic species pangenome msp_0821)
Subsystem of Gut microbiome atlas model msp_0821, a genome-scale metabolic model of [Firmicutes] bacterium CAG:313 (metagenomic species pangenome msp_0821). It holds 155 reactions.
The model file names no subsystems; reactions are grouped by the subsystem or pathway that their identifiers have in BiGG, VMH, KEGG or MetaCyc, so a group may be only a fragment of its pathway.

- Cl- [boundary] <=> Cl- [cytosol]. t_Cl, no gene assigned.
- Sulfate [boundary] <=> Sulfate [cytosol]. t_Sulfate, no gene assigned.
- Cu2+ [boundary] <=> Cu2+ [cytosol]. t_Cu2+, no gene assigned.
- Mg [boundary] <=> Mg [cytosol]. t_Mg, no gene assigned.
- Ca2+ [boundary] <=> Ca2+ [cytosol]. t_Ca2+, no gene assigned.
- NH3 [boundary] <=> NH3 [cytosol]. t_NH3, no gene assigned.
- H2O [boundary] <=> H2O [cytosol]. t_H2O, no gene assigned.
- Biomass [boundary] <=> Biomass [cytosol]. t_Biomass, no gene assigned.
- Butyrate [boundary] <=> Butyrate [cytosol]. t_Butyrate, no gene assigned.
- D-Lactate [boundary] <=> D-Lactate [cytosol]. t_D-Lactate, no gene assigned.
- Ethanol [boundary] <=> Ethanol [cytosol]. t_Ethanol, no gene assigned.
- Formate [boundary] <=> Formate [cytosol]. t_Formate, no gene assigned.
- H2 [boundary] <=> H2 [cytosol]. t_H2, no gene assigned.
- L-Lactate [boundary] <=> L-Lactate [cytosol]. t_L-Lactate, no gene assigned.
- Nitrite [boundary] <=> Nitrite [cytosol]. t_Nitrite, no gene assigned.
- Phosphate [boundary] <=> Phosphate [cytosol]. t_Phosphate, no gene assigned.
- Propionate [boundary] <=> Propionate [cytosol]. t_Propionate, no gene assigned.
- O2 [boundary] <=> O2 [cytosol]. t_O2, no gene assigned.
- D-Glucose [boundary] <=> D-Glucose [cytosol]. t_D-Glucose, no gene assigned.
- CO2 [boundary] <=> CO2 [cytosol]. t_CO2, no gene assigned.
- Acetate [boundary] <=> Acetate [cytosol]. t_Acetate, no gene assigned.
- Succinate [boundary] <=> Succinate [cytosol]. t_Succinate, no gene assigned.
- (S,S)-2,3-Butanediol [boundary] <=> (S,S)-2,3-Butanediol [cytosol]. t_(S,S)-2,3-Butanediol, no gene assigned.
- BDOH [boundary] <=> BDOH [cytosol]. t_BDOH, no gene assigned.
- H2S [boundary] <=> H2S [cytosol]. t_H2S, no gene assigned.
- Fe2+ [boundary] <=> Fe2+ [cytosol]. t_Fe2, no gene assigned.
- fe3 [boundary] <=> fe3 [cytosol]. t_fe3, no gene assigned.
- Acetaldehyde [boundary] <=> Acetaldehyde [cytosol]. t_Acetaldehyde, no gene assigned.
- Adenosine [boundary] <=> Adenosine [cytosol]. t_Adenosine, no gene assigned.
- AMP [boundary] <=> AMP [cytosol]. t_AMP, no gene assigned.
- Amylotriose [boundary] <=> Amylotriose [cytosol]. t_Amylotriose, no gene assigned.
- BIOT [boundary] <=> BIOT [cytosol]. t_BIOT, no gene assigned.
- Choline [boundary] <=> Choline [cytosol]. t_Choline, no gene assigned.
- Cytidine [boundary] <=> Cytidine [cytosol]. t_Cytidine, no gene assigned.
- Cytosine [boundary] <=> Cytosine [cytosol]. t_Cytosine, no gene assigned.
- D-Alanine [boundary] <=> D-Alanine [cytosol]. t_DAlanine, no gene assigned.
- Deoxyadenosine [boundary] <=> Deoxyadenosine [cytosol]. t_Deoxyadenosine, no gene assigned.
- Deoxycytidine [boundary] <=> Deoxycytidine [cytosol]. t_Deoxycytidine, no gene assigned.
- Deoxyguanosine [boundary] <=> Deoxyguanosine [cytosol]. t_Deoxyguanosine, no gene assigned.
- Deoxyinosine [boundary] <=> Deoxyinosine [cytosol]. t_Deoxyinosine, no gene assigned.
- Deoxyuridine [boundary] <=> Deoxyuridine [cytosol]. t_Deoxyuridine, no gene assigned.
- D-Ribose [boundary] <=> D-Ribose [cytosol]. t_DRibose, no gene assigned.
- GLUM [boundary] <=> GLUM [cytosol]. t_GLUM, no gene assigned.
- Glycerol [boundary] <=> Glycerol [cytosol]. t_Glycerol, no gene assigned.
- GSH [boundary] <=> GSH [cytosol]. t_GSH, no gene assigned.
- Guanine [boundary] <=> Guanine [cytosol]. t_Guanine, no gene assigned.
- H2S2O3 [boundary] <=> H2S2O3 [cytosol]. t_H2S2O3, no gene assigned.
- Heme [boundary] <=> Heme [cytosol]. t_Heme, no gene assigned.
- Homocysteine [boundary] <=> Homocysteine [cytosol]. t_Homocysteine, no gene assigned.
- HYXN [boundary] <=> HYXN [cytosol]. t_HYXN, no gene assigned.
- Inosine [boundary] <=> Inosine [cytosol]. t_Inosine, no gene assigned.
- LACT [boundary] <=> LACT [cytosol]. t_LACT, no gene assigned.
- L-Alanine [boundary] <=> L-Alanine [cytosol]. t_LAlanine, no gene assigned.
- L-Arabinose [boundary] <=> L-Arabinose [cytosol]. t_LArabinose, no gene assigned.
- L-Arginine [boundary] <=> L-Arginine [cytosol]. t_LArginine, no gene assigned.
- L-Asparagine [boundary] <=> L-Asparagine [cytosol]. t_LAsparagine, no gene assigned.
- L-Aspartate [boundary] <=> L-Aspartate [cytosol]. t_LAspartate, no gene assigned.
- L-Cysteine [boundary] <=> L-Cysteine [cytosol]. t_LCysteine, no gene assigned.
- L-Glutamate [boundary] <=> L-Glutamate [cytosol]. t_LGlutamate, no gene assigned.
- L-Glutamine [boundary] <=> L-Glutamine [cytosol]. t_LGlutamine, no gene assigned.
- L-Histidine [boundary] <=> L-Histidine [cytosol]. t_LHistidine, no gene assigned.
- L-Inositol [boundary] <=> L-Inositol [cytosol]. t_LInositol, no gene assigned.
- L-Isoleucine [boundary] <=> L-Isoleucine [cytosol]. t_LIsoleucine, no gene assigned.
- L-Leucine [boundary] <=> L-Leucine [cytosol]. t_LLeucine, no gene assigned.
- L-Lysine [boundary] <=> L-Lysine [cytosol]. t_LLysine, no gene assigned.
- L-Methionine [boundary] <=> L-Methionine [cytosol]. t_LMethionine, no gene assigned.
- L-Phenylalanine [boundary] <=> L-Phenylalanine [cytosol]. t_LPhenylalanine, no gene assigned.
- L-Threonine [boundary] <=> L-Threonine [cytosol]. t_LThreonine, no gene assigned.
- L-Tryptophan [boundary] <=> L-Tryptophan [cytosol]. t_LTryptophan, no gene assigned.
- L-Tyrosine [boundary] <=> L-Tyrosine [cytosol]. t_LTyrosine, no gene assigned.
- L-Valine [boundary] <=> L-Valine [cytosol]. t_LValine, no gene assigned.
- Maltose [boundary] <=> Maltose [cytosol]. t_Maltose, no gene assigned.
- Niacin [boundary] <=> Niacin [cytosol]. t_Niacin, no gene assigned.
- PPi [boundary] <=> PPi [cytosol]. t_PPi, no gene assigned.
- XAN [boundary] <=> XAN [cytosol]. t_XAN, no gene assigned.
- 5'-Deoxyadenosine [boundary] <=> 5'-Deoxyadenosine [cytosol]. t_5Deoxyadenosine, no gene assigned.
- Acetoacetate [boundary] <=> Acetoacetate [cytosol]. t_Acetoacetate, no gene assigned.
- Calomide [boundary] <=> Calomide [cytosol]. t_Calomide, no gene assigned.
- Citrate [boundary] <=> Citrate [cytosol]. t_Citrate, no gene assigned.
- Cys-Gly [boundary] <=> Cys-Gly [cytosol]. t_CysGly, no gene assigned.
- Dulcose [boundary] <=> Dulcose [cytosol]. t_Dulcose, no gene assigned.
- Glycine [boundary] <=> Glycine [cytosol]. t_Glycine, no gene assigned.
- Glycolaldehyde [boundary] <=> Glycolaldehyde [cytosol]. t_Glycolaldehyde, no gene assigned.
- L-Proline [boundary] <=> L-Proline [cytosol]. t_LProline, no gene assigned.
- Maltohexaose [boundary] <=> Maltohexaose [cytosol]. t_Maltohexaose, no gene assigned.
- Methanol [boundary] <=> Methanol [cytosol]. t_Methanol, no gene assigned.
- N-Acetyl-D-glucosamine [boundary] <=> N-Acetyl-D-glucosamine [cytosol]. t_NAcetylDglucosamine, no gene assigned.
- Putrescine [boundary] <=> Putrescine [cytosol]. t_Putrescine, no gene assigned.
- Pyridoxal [boundary] <=> Pyridoxal [cytosol]. t_Pyridoxal, no gene assigned.
- Riboflavin [boundary] <=> Riboflavin [cytosol]. t_Riboflavin, no gene assigned.
- Sorbitol [boundary] <=> Sorbitol [cytosol]. t_Sorbitol, no gene assigned.
- Spermidine [boundary] <=> Spermidine [cytosol]. t_Spermidine, no gene assigned.
- Sucrose [boundary] <=> Sucrose [cytosol]. t_Sucrose, no gene assigned.
- Thiamin [boundary] <=> Thiamin [cytosol]. t_Thiamin, no gene assigned.
- Thymidine [boundary] <=> Thymidine [cytosol]. t_Thymidine, no gene assigned.
- Thyminose [boundary] <=> Thyminose [cytosol]. t_Thyminose, no gene assigned.
- Uracil [boundary] <=> Uracil [cytosol]. t_Uracil, no gene assigned.
- Uridine [boundary] <=> Uridine [cytosol]. t_Uridine, no gene assigned.
- Mn2+ [boundary] <=> Mn2+ [cytosol]. t_Mn2+, no gene assigned.
- Formaldehyde [boundary] <=> Formaldehyde [cytosol]. t_Formaldehyde, no gene assigned.
- Fumarate [boundary] <=> Fumarate [cytosol]. t_Fumarate, no gene assigned.
- Oxidized glutathione [boundary] <=> Oxidized glutathione [cytosol]. t_Oxidized glutathione, no gene assigned.
- Adenine [boundary] <=> Adenine [cytosol]. t_Adenine, no gene assigned.
- Nicotinamide [boundary] <=> Nicotinamide [cytosol]. t_Nicotinamide, no gene assigned.
- 4-Hydroxybenzoate [boundary] <=> 4-Hydroxybenzoate [cytosol]. t_4-Hydroxybenzoate, no gene assigned.
- Co2+ [boundary] <=> Co2+ [cytosol]. t_Co2+, no gene assigned.
- D-Glutamate [boundary] <=> D-Glutamate [cytosol]. t_D-Glutamate, no gene assigned.
- Chorismate [boundary] <=> Chorismate [cytosol]. t_Chorismate, no gene assigned.
- Folate [boundary] <=> Folate [cytosol]. t_Folate, no gene assigned.
- N-Acetyl-D-mannosamine [boundary] <=> N-Acetyl-D-mannosamine [cytosol]. t_N-Acetyl-D-mannosamine, no gene assigned.
- Siroheme [boundary] <=> Siroheme [cytosol]. t_Siroheme, no gene assigned.
- Selenate [boundary] <=> Selenate [cytosol]. t_Selenate, no gene assigned.
- Menaquinone 7 [boundary] <=> Menaquinone 7 [cytosol]. t_Menaquinone 7, no gene assigned.
- NADH [cytosol] + 5 H+ [cytosol] + Menaquinone 7 [cytosol] => NAD [cytosol] + mql7 [cytosol] + 4 H+ [extracellularC]. NADH dehydrogenase (menaquinone-7 & 4 protons) (EC 1.6.5.3), no gene assigned.
- NADH [cytosol] + 3 H+ [cytosol] + Menaquinone 7 [cytosol] => NAD [cytosol] + mql7 [cytosol] + 2 H+ [extracellularC]. NADH dehydrogenase (Menaquinone 7 & 2 protons), no gene assigned.
- 2-Demethylmenaquinone 8 [boundary] <=> 2-Demethylmenaquinone 8 [cytosol]. t_2-Demethylmenaquinone 8, no gene assigned.
- NADH [cytosol] + 2-Demethylmenaquinone 8 [cytosol] + H+ [extracellularC] => NAD [cytosol] + 2-Demethylmenaquinol 8 [cytosol]. NADH dehydrogenase (demethylmenaquinone-8 & 3 protons) (periplasm) (EC 1.6.5.3), no gene assigned.
- NADH [cytosol] + 3.8 H+ [cytosol] + 2-Demethylmenaquinone 8 [cytosol] => NAD [cytosol] + 2-Demethylmenaquinol 8 [cytosol] + 2.8 H+ [extracellularC]. NADH dehydrogenase (demethylmenaquinone-8 & 2.8 protons) (EC 1.6.5.3), no gene assigned.
- Menaquinone 8 [boundary] <=> Menaquinone 8 [cytosol]. t_Menaquinone 8, no gene assigned.
- NADH [cytosol] + 4 H+ [cytosol] + Menaquinone 8 [cytosol] => NAD [cytosol] + Menaquinol 8 [cytosol] + 3 H+ [extracellularC]. NADH dehydrogenase (menaquinone-8 & 3 protons) (periplasm) (EC 1.6.5.3), no gene assigned.
- NADH [cytosol] + 3 H+ [cytosol] + Menaquinone 8 [cytosol] => NAD [cytosol] + Menaquinol 8 [cytosol] + 2 H+ [extracellularC]. NADH dehydrogenase (menaquinone-8 & 2 protons) (EC 1.6.5.3), no gene assigned.
- Ubiquinone-8 [boundary] <=> Ubiquinone-8 [cytosol]. t_Ubiquinone-8, no gene assigned.
- 2-Oxobutyrate [boundary] <=> 2-Oxobutyrate [cytosol]. t_2-Oxobutyrate, no gene assigned.
- 3MOP [boundary] <=> 3MOP [cytosol]. t_3MOP, no gene assigned.
- ABEE [boundary] <=> ABEE [cytosol]. t_ABEE, no gene assigned.
- Neu5Ac [boundary] <=> Neu5Ac [cytosol]. t_Neu5Ac, no gene assigned.
- Glycerol-3-phosphate [boundary] <=> Glycerol-3-phosphate [cytosol]. t_Glycerol-3-phosphate, no gene assigned.
- H+ [boundary] <=> H+ [cytosol]. t_H+, no gene assigned.
- indol [boundary] <=> indol [cytosol]. t_indol, no gene assigned.
- Nicotinamide ribonucleotide [boundary] <=> Nicotinamide ribonucleotide [cytosol]. t_Nicotinamide ribonucleotide, no gene assigned.
- PAN [boundary] <=> PAN [cytosol]. t_PAN, no gene assigned.
- Pyridoxal phosphate [boundary] <=> Pyridoxal phosphate [cytosol]. t_Pyridoxal phosphate, no gene assigned.
- Zn2+ [boundary] <=> Zn2+ [cytosol]. t_Zn2+, no gene assigned.
- 1,2-Diacyl-sn-glycerol dioctadecanoyl [boundary] <=> 1,2-Diacyl-sn-glycerol dioctadecanoyl [cytosol]. t_1,2-Diacyl-sn-glycerol dioctadecanoyl, no gene assigned.
- meso-2,6-Diaminopimelate [boundary] <=> meso-2,6-Diaminopimelate [cytosol]. t_meso-2,6-Diaminopimelate, no gene assigned.
- L-Serine [boundary] <=> L-Serine [cytosol]. t_L-Serine, no gene assigned.
- D-Fructose [boundary] <=> D-Fructose [cytosol]. t_D-Fructose, no gene assigned.
- D-Mannose [boundary] <=> D-Mannose [cytosol]. t_D-Mannose, no gene assigned.
- Cholesterol [boundary] <=> Cholesterol [cytosol]. t_Cholesterol, no gene assigned.
- beta D-Galactose [boundary] <=> beta D-Galactose [cytosol]. t_beta D-Galactose, no gene assigned.
- L-Fucose [boundary] <=> L-Fucose [cytosol]. t_L-Fucose, no gene assigned.
- Arabinan [boundary] <=> Arabinan [cytosol]. t_Arabinan, no gene assigned.
- Starch [boundary] <=> Starch [cytosol]. t_Starch, no gene assigned.
- octanoate [boundary] <=> octanoate [cytosol]. t_octanoate, no gene assigned.
- Melibiose [boundary] <=> Melibiose [cytosol]. t_Melibiose, no gene assigned.
- Amylose [boundary] <=> Amylose [cytosol]. t_Amylose, no gene assigned.
- Melitose [boundary] <=> Melitose [cytosol]. t_Raffinose_Melitose, no gene assigned.
- Isovaleric acid [boundary] <=> Isovaleric acid [cytosol]. t_Isovaleric_acid, no gene assigned.
- H2O2 [boundary] <=> H2O2 [cytosol]. t_H2O2, no gene assigned.
- NADH [cytosol] + 4 H+ [cytosol] + Ubiquinone-8 [cytosol] => NAD [cytosol] + Ubiquinol-8 [cytosol] + 3 H+ [extracellularC]. NADH dehydrogenase (ubiquinone-8 & 3 protons) (periplasm) (EC 1.6.5.3), no gene assigned.
- QH2 [cytosol] => Q [cytosol] + 2 H+ [extracellularC]. NADH:ubiquinone oxidoreductase (EC 1.6.5.3, 1.6.99.3), no gene assigned.
- NADH [cytosol] + 5 H+ [cytosol] + Ubiquinone-8 [cytosol] => NAD [cytosol] + Ubiquinol-8 [cytosol] + 4 H+ [extracellularC]. NADH dehydrogenase (ubiquinone-8 & 4 protons) (EC 1.6.5.3), no gene assigned.
- NADH [cytosol] + 5 H+ [cytosol] + methylmenaquinone 7 [cytosol] => NAD [cytosol] + methymenaquinol 7 [cytosol] + 4 H+ [extracellularC]. NADH dehydrogenase (methylmenaquinone-7 & 4 protons) (EC 1.6.5.3), no gene assigned.
- NADH [cytosol] + 4.5 H+ [cytosol] + Ubiquinone-8 [cytosol] => NAD [cytosol] + Ubiquinol-8 [cytosol] + 3.5 H+ [extracellularC]. NADH dehydrogenase (ubiquinone-8 & 3.5 protons) (EC 1.6.5.3), no gene assigned.
- Sulfite [boundary] <=> Sulfite [cytosol]. t_Sulfite, no gene assigned.